Pathway: Peptidoglycan biosynthesis - Pseudomonas aeruginosa MTB-1
KEGG pathway paem00550
Organism: Pseudomonas aeruginosa MTB-1 (Prokaryotes > Bacteria > other Gammaproteobacteria > Pseudomonas)
Derived from the reference map by orthology, which does not show that the pathway is active here.
Class: Metabolism > Glycan biosynthesis and metabolism

## Reactions
- UDP-N-acetyl-alpha-D-glucosamine => UDP-N-acetyl-3-(1-carboxyvinyl)-D-glucosamine. Phosphoenolpyruvate + UDP-N-acetyl-alpha-D-glucosamine <=> UDP-N-acetyl-3-(1-carboxyvinyl)-D-glucosamine + Orthophosphate (R00660, EC 2.5.1.7). Catalysed by UDP-N-acetylglucosamine 1-carboxyvinyltransferase: U769_23940.
- UDP-N-acetyl-3-(1-carboxyvinyl)-D-glucosamine => UDP-N-acetylmuramate. UDP-N-acetylmuramate + NAD+ <=> UDP-N-acetyl-3-(1-carboxyvinyl)-D-glucosamine + NADH + H+ (R03191, EC 1.3.1.98). Catalysed by UDP-N-acetylmuramate dehydrogenase: U769_10050.
- UDP-N-acetylmuramate => UDP-N-acetylmuramoyl-L-alanine. ATP + UDP-N-acetylmuramate + L-Alanine <=> ADP + Orthophosphate + UDP-N-acetylmuramoyl-L-alanine (R03193, EC 6.3.2.8). Catalysed by UDP-N-acetylmuramate--alanine ligase: murC (U769_23740).
- UDP-N-acetylmuramoyl-L-alanine => UDP-N-acetylmuramoyl-L-alanyl-D-glutamate. ATP + UDP-N-acetylmuramoyl-L-alanine + D-Glutamate <=> ADP + Orthophosphate + UDP-N-acetylmuramoyl-L-alanyl-D-glutamate (R02783, EC 6.3.2.9). Catalysed by UDP-N-acetylmuramoylalanine--D-glutamate ligase: murD (U769_23755).
- UDP-N-acetylmuramoyl-L-alanyl-gamma-D-glutamyl-L-lysine + D-Alanyl-D-alanine => UDPMurNAc(oyl-L-Ala-D-gamma-Glu-L-Lys-D-Ala-D-Ala). ATP + UDP-N-acetylmuramoyl-L-alanyl-gamma-D-glutamyl-L-lysine + D-Alanyl-D-alanine <=> ADP + Orthophosphate + UDPMurNAc(oyl-L-Ala-D-gamma-Glu-L-Lys-D-Ala-D-Ala) (R04573, EC 6.3.2.10). Catalysed by UDP-N-acetylmuramoyl-tripeptide--D-alanyl-D-alanine ligase: U769_23765.
- UDPMurNAc(oyl-L-Ala-D-gamma-Glu-L-Lys-D-Ala-D-Ala) + di-trans,poly-cis-Undecaprenyl phosphate => MurAc(oyl-L-Ala-D-gamma-Glu-L-Lys-D-Ala-D-Ala)-diphospho-undecaprenol. UDPMurNAc(oyl-L-Ala-D-gamma-Glu-L-Lys-D-Ala-D-Ala) + di-trans,poly-cis-Undecaprenyl phosphate <=> UMP + MurAc(oyl-L-Ala-D-gamma-Glu-L-Lys-D-Ala-D-Ala)-diphospho-undecaprenol (R05629, EC 2.7.8.13). Catalysed by phospho-N-acetylmuramoyl-pentapeptide-transferase: mraY (U769_23760).
- MurAc(oyl-L-Ala-D-gamma-Glu-L-Lys-D-Ala-D-Ala)-diphospho-undecaprenol => Undecaprenyl-diphospho-N-acetylmuramoyl-(N-acetylglucosamine)-L-alanyl-gamma-D-glutamyl-L-lysyl-D-alanyl-D-alanine. MurAc(oyl-L-Ala-D-gamma-Glu-L-Lys-D-Ala-D-Ala)-diphospho-undecaprenol + UDP-N-acetyl-alpha-D-glucosamine <=> Undecaprenyl-diphospho-N-acetylmuramoyl-(N-acetylglucosamine)-L-alanyl-gamma-D-glutamyl-L-lysyl-D-alanyl-D-alanine + UDP (R05662, EC 2.4.1.227). Catalysed by UDP-N-acetylglucosamine--N-acetylmuramyl-(pentapeptide) pyrophosphoryl-undecaprenol N-acetylglucosamine transferase: U769_23745.
- UDP-N-acetylmuramoyl-L-alanyl-D-glutamate => UDP-N-acetylmuramoyl-L-alanyl-gamma-D-glutamyl-meso-2,6-diaminopimelate. ATP + UDP-N-acetylmuramoyl-L-alanyl-D-glutamate + meso-2,6-Diaminoheptanedioate <=> ADP + Orthophosphate + UDP-N-acetylmuramoyl-L-alanyl-gamma-D-glutamyl-meso-2,6-diaminopimelate (R02788, EC 6.3.2.13). Catalysed by UDP-N-acetylmuramoyl-L-alanyl-D-glutamate--2,6-diaminopimelate ligase: U769_23770.
- UDP-N-acetylmuramoyl-L-alanyl-gamma-D-glutamyl-meso-2,6-diaminopimelate + D-Alanyl-D-alanine => UDP-N-acetylmuramoyl-L-alanyl-D-glutamyl-6-carboxy-L-lysyl-D-alanyl-D-alanine. ATP + UDP-N-acetylmuramoyl-L-alanyl-gamma-D-glutamyl-meso-2,6-diaminopimelate + D-Alanyl-D-alanine <=> ADP + Orthophosphate + UDP-N-acetylmuramoyl-L-alanyl-D-glutamyl-6-carboxy-L-lysyl-D-alanyl-D-alanine (R04617, EC 6.3.2.10). Catalysed by UDP-N-acetylmuramoyl-tripeptide--D-alanyl-D-alanine ligase: U769_23765.
- UDP-N-acetylmuramoyl-L-alanyl-D-glutamyl-6-carboxy-L-lysyl-D-alanyl-D-alanine + di-trans,poly-cis-Undecaprenyl phosphate => Undecaprenyl-diphospho-N-acetylmuramoyl-L-alanyl-D-glutamyl-meso-2,6-diaminopimeloyl-D-alanyl-D-alanine. UDP-N-acetylmuramoyl-L-alanyl-D-glutamyl-6-carboxy-L-lysyl-D-alanyl-D-alanine + di-trans,poly-cis-Undecaprenyl phosphate <=> UMP + Undecaprenyl-diphospho-N-acetylmuramoyl-L-alanyl-D-glutamyl-meso-2,6-diaminopimeloyl-D-alanyl-D-alanine (R05630, EC 2.7.8.13). Catalysed by phospho-N-acetylmuramoyl-pentapeptide-transferase: mraY.
- Undecaprenyl-diphospho-N-acetylmuramoyl-L-alanyl-D-glutamyl-meso-2,6-diaminopimeloyl-D-alanyl-D-alanine => Undecaprenyl-diphospho-N-acetylmuramoyl-(N-acetylglucosamine)-L-alanyl-D-glutamyl-meso-2,6-diaminopimeloyl-D-alanyl-D-alanine. Undecaprenyl-diphospho-N-acetylmuramoyl-L-alanyl-D-glutamyl-meso-2,6-diaminopimeloyl-D-alanyl-D-alanine + UDP-N-acetyl-alpha-D-glucosamine <=> Undecaprenyl-diphospho-N-acetylmuramoyl-(N-acetylglucosamine)-L-alanyl-D-glutamyl-meso-2,6-diaminopimeloyl-D-alanyl-D-alanine + UDP (R05032, EC 2.4.1.227). Catalysed by UDP-N-acetylglucosamine--N-acetylmuramyl-(pentapeptide) pyrophosphoryl-undecaprenol N-acetylglucosamine transferase: U769_23745.
- UDP-N-acetyl-3-(1-carboxyvinyl)-D-glucosamine => UDP-N-acetylmuramate. UDP-N-acetylmuramate + NADP+ <=> UDP-N-acetyl-3-(1-carboxyvinyl)-D-glucosamine + NADPH + H+ (R03192, EC 1.3.1.98). Catalysed by UDP-N-acetylmuramate dehydrogenase: U769_10050.
- D-Alanine <=> D-Alanyl-D-alanine. ATP + 2 D-Alanine <=> ADP + Orthophosphate + D-Alanyl-D-alanine (R01150, EC 6.3.2.4). Catalysed by D-alanine-D-alanine ligase: U769_03845, U769_23735.
- trans,trans-Farnesyl diphosphate => di-trans,poly-cis-Undecaprenyl diphosphate. trans,trans-Farnesyl diphosphate + 8 Isopentenyl diphosphate <=> di-trans,poly-cis-Undecaprenyl diphosphate + 8 Diphosphate (R06447, EC 2.5.1.31). Catalysed by undecaprenyl diphosphate synthase: U769_06630.
- di-trans,poly-cis-Undecaprenyl diphosphate => di-trans,poly-cis-Undecaprenyl phosphate. di-trans,poly-cis-Undecaprenyl diphosphate + H2O <=> di-trans,poly-cis-Undecaprenyl phosphate + Orthophosphate (R05627, EC 3.6.1.27). Catalysed by undecaprenyl-diphosphatase: U769_15855.

## Other genes on the map
- U769_01950: peptidoglycan transglycosylase [K03814; EC 2.4.99.28]
- U769_27600: peptidase [K05366; EC 2.4.99.28, 3.4.16.4]
- U769_25820: penicillin-binding protein 1B [K05365; EC 2.4.99.28, 3.4.16.4]
- U769_23750: cell division protein FtsW [K03588; EC 2.4.99.28]
- U769_04830: rod shape-determining protein RodA [K05837; EC 2.4.99.28]
- U769_04825: penicillin-binding protein 2 [K05515; EC 3.4.16.4]
- U769_13845: cell division protein [K03587; EC 3.4.16.4]
- U769_23775: cell division protein [K03587; EC 3.4.16.4]
- U769_04845: D-alanyl-D-alanine carboxypeptidase [K07258; EC 3.4.16.4]
- U769_09690: D-alanyl-D-alanine carboxypeptidase [K07259; EC 3.4.16.4, 3.4.21.-]
